One subsystem of blankName (saracardoso/Metabolic_Models), a genome-scale metabolic model of Homo sapiens: 4 reactions and 2 genes.

1. Protoporphyrinogen Oxidase, Mitochondrial, EC 1.3.3.4
   3 O2 + 2 protoporphyrinogen IX → 6 H2O + 2 protoporphyrin  (mitochondria)
   Genes: PPOX
   Evidence: PMID 8771201 Closed in the default model.

2. Ferrochelatase, Mitochondrial, EC 4.99.1.1
   Fe2+ + protoporphyrin → 2 H+ + heme  (mitochondria)
   Genes: FECH
   Evidence: PMID 7983009 Closed in the default model.

3. Protoporphyrinogen Oxidase (Aerobic)
   1.5 O2 + protoporphyrinogen IX → 3 H2O + protoporphyrin  (cytosol)
   Evidence: PMID 21749716

4. Ferrochelatase, Cytosol
   Fe2+ + protoporphyrin → 2 H+ + heme  (cytosol)
   Evidence: PMID 21749716

Subsystem: Heme synthesis